Lysine metabolism in Saccharomyces cerevisiae S288C
Subsystem of The Consensus Genome-Scale Metabolic Model of Yeast (nsdeshmukh306-ai/cncm-i745-digital-twin), a genome-scale metabolic model of Saccharomyces cerevisiae S288C. It holds 9 reactions and 11 genes.

- 2-oxoadipic acid + L-glutamate ⇌ 2-oxoglutarate + L-2-aminoadipate in the cytoplasm. 2-aminoadipate transaminase (EC 2.6.1.39, 2.6.1.57, 2.6.1.7), encoded by YER152C or ARO8 [YGL202W] or BNA3 [YJL060W]. PMID 10714900, 19342587.
- ATP + H+ + L-2-aminoadipate + NADPH → AMP + diphosphate + L-allysine + NADP(+) in the cytoplasm. L-aminoadipate-semialdehyde dehydrogenase (NADPH) (EC 1.2.1.31, 1.2.1.95, 2.7.8.7), encoded by LYS2 [YBR115C] and LYS5 [YGL154C]. PMID 3928261.
- H+ + L-allysine + L-glutamate + NADPH → H2O + L-saccharopine + NADP(+) in the cytoplasm. saccharopine dehydrogenase (NADP, L-glutamate forming) (EC 1.5.1.10), encoded by LYS9 [YNR050C]. PMID 3123231.
- H2O + L-saccharopine + NAD → 2-oxoglutarate + H+ + L-lysine + NADH in the cytoplasm. saccharopine dehydrogenase (NAD, L-lysine forming) (EC 1.5.1.7), encoded by LYS1 [YIR034C]. PMID 3928261.
- homocitrate ⇌ but-1-ene-1,2,4-tricarboxylic acid + H2O in the mitochondrion. 2-methylcitrate dehydratase (EC 4.2.1.36), encoded by LYS4 [YDR234W]. PMID 5908136. MetaNetX ID curated (PR #220)
- but-1-ene-1,2,4-tricarboxylic acid + H2O ⇌ homoisocitrate in the mitochondrion. homoacontinate hydratase (EC 4.2.1.36), encoded by ACO2 [YJL200C] or LYS4 [YDR234W]. PMID 2507177.
- homoisocitrate + NAD → 2-oxoadipic acid + CO2 + NADH in the mitochondrion. homoisocitrate dehydrogenase (EC 1.1.1.87), encoded by LYS12 [YIL094C]. PMID 10714900. model.S(606,430) curated (PR #222)
- S-adenosyl-L-methionine + [cytochrome c]-L-lysine ⇌ H+ + S-adenosyl-L-homocysteine + [cytochrome c]-N6-methyl-L-lysine in the cytoplasm. Cytochrome c lysine N-methyltransferase 1 (EC 2.1.1.59), encoded by CTM1 [YHR109W]. added after new annotation (PR #142)
- citrate ⇌ isocitrate in the mitochondrion. citrate hydroxymutase (EC 4.2.1.-), encoded by ACO2 [YJL200C]. added after new annotation (PR #142)

Genes: YER152C, ARO8, BNA3, LYS4, ACO2, LYS12, LYS2, LYS5, LYS1, LYS9, CTM1